cytidine-5'-diphosphate-glycerol biosynthesis in an organism or community that the file does not name
Subsystem of Generated from BioCyc Pathway/Genome Database (bernardnguyen/RetSynth), a genome-scale metabolic model of an organism or community that the file does not name. It holds 3 reactions and 3 genes.

1. Glycerol:NAD+ oxidoreductase, EC 1.1.1.-
   DL-glyceraldehyde + NAD(P)H + H+ -> glycerol + NAD(P)+  (CCO-CYTOSOL)
   Genes: G-12205

2. glycerol-2-phosphotransferase, EC 2.7.1.-
   glycerol + ATP -> H+ + glycerol 2-phosphate + ADP  (CCO-CYTOSOL)
   Genes: G-12207

3. glycerol-2-phosphate cytidylyltransfrase, EC 2.7.7.-
   glycerol 2-phosphate + CTP + H+ -> CDP-2-glycerol + diphosphate  (CCO-CYTOSOL)
   Genes: G-12208